One subsystem of Path2Models BMID000000141393, a genome-scale metabolic model of Acidobacterium capsulatum (strain ATCC 51196 / DSM 11244 / JCM 7670): 37 reactions and 50 genes.
The model assigns no subsystems; reactions are grouped by the KEGG pathway of their KEGG reaction, so a group may be only a fragment of its pathway. Arrows are two-way because the pipeline did not curate directions.

1. Acetyl-CoA:acetyl-CoA C-acetyltransferase, EC 2.3.1.16, 2.3.1.9
   CoA + acetoacetyl-CoA(4-) <-> 2 acetyl-CoA(4-)  (intracellular)
   Genes: ACP_2309

2. acetyl-CoA:3-methyl-2-oxobutanoate C-acetyltransferase (thioester-hydrolysing, carboxymethyl-forming), EC 2.3.3.13, 4.1.3.12
   H2O + acetyl-CoA(4-) + 3-methyl-2-oxobutanoate <-> H(+) + CoA + (2S)-2-isopropylmalate(2-)  (intracellular)
   Genes: ACP_3471 or MetaCyc_GKF4_3418_MONOMER

3. acetyl-CoA:phosphate acetyltransferase, EC 2.3.1.8
   CoA + acetyl phosphate(2-) <-> acetyl-CoA(4-) + phosphate  (intracellular)
   Genes: ACP_0481 or MetaCyc_GKF4_473_MONOMER

4. acetyl adenylate:CoA acetyltransferase, EC 6.2.1.1
   H(+) + AMP + acetyl-CoA(4-) <-> CoA + acetyl AMP  (intracellular)
   Genes: ACP_2811

5. ATP:acetate adenylyltransferase, EC 6.2.1.1
   H(+) + acetate + ATP <-> diphosphate(3-) + acetyl AMP  (intracellular)
   Genes: ACP_2811

6. diphosphate:acetate phosphotransferase, EC 2.7.2.12
   acetyl phosphate(2-) + phosphate <-> diphosphate(3-) + acetate  (intracellular)
   Genes: ACP_2233

7. Acetaldehyde:NAD+ oxidoreductase, EC 1.17.1.4, 1.2.1.18, 1.2.1.19, 1.2.1.21, 1.2.1.22, 1.2.1.24, 1.2.1.28, 1.2.1.3, 1.2.1.31, 1.2.1.32, 1.2.1.36, 1.2.1.39, 1.2.1.41, 1.2.1.46, 1.2.1.47, 1.2.1.48, 1.2.1.5, 1.2.1.69, 1.2.1.8, 1.5.1.12
   H2O + acetaldehyde + NAD(+) <-> 2 H(+) + NADH(2-) + acetate  (intracellular)
   Genes: ACP_1688 or ACP_3483 or MetaCyc_GKF4_1295_MONOMER or MetaCyc_GKF4_1653_MONOMER or MetaCyc_GKF4_1838_MONOMER or MetaCyc_GKF4_2254_MONOMER or MetaCyc_GKF4_3429_MONOMER

8. ATP:acetate phosphotransferase, EC 2.7.2.1, 2.7.2.15
   acetyl phosphate(2-) + ADP <-> acetate + ATP  (intracellular)
   Genes: ACP_2233 or MetaCyc_GKF4_2189_MONOMER

9. pyruvate:ubiquinone oxidoreductase, EC 1.2.5.1
   H2O + pyruvate + Ubiquinone <-> CO(2) + acetate + Ubiquinol  (intracellular)
   Genes: ACP_3090

10. Acetaldehyde:NADP+ oxidoreductase, EC 1.2.1.3, 1.2.1.4, 1.2.1.5
   H2O + NADP(+) + acetaldehyde <-> 2 H(+) + acetate + NADPH  (intracellular)
   Genes: ACP_1688 or ACP_3483

11. Acetyl phosphate phosphohydrolase, EC 3.6.1.7
   H2O + acetyl phosphate(2-) <-> H(+) + acetate + phosphate  (intracellular)
   Genes: ACP_2872

12. Acetate:CoA ligase (ADP-forming), EC 6.2.1.13
   CoA + acetate + ATP <-> acetyl-CoA(4-) + ADP + phosphate  (intracellular)
   Genes: ACP_2811

13. Acetyl-CoA:carbon-dioxide ligase (ADP-forming), EC 6.4.1.2
   H(+) + malonyl-CoA(5-) + ADP + phosphate <-> acetyl-CoA(4-) + ATP + bicarbonate  (intracellular)
   Genes: ACP_0129 or ACP_0131 or ACP_2265 or ACP_2464

14. Acetyl-CoA:formate C-acetyltransferase, EC 1.97.1.4, 2.3.1.54
   CoA + pyruvate <-> acetyl-CoA(4-) + formate  (intracellular)
   Genes: ACP_0355 or ACP_2857

15. pyruvate:ferredoxin 2-oxidoreductase (CoA-acetylating), EC 1.2.7.-, 1.2.7.1
   H(+) + CO(2) + reduced ferredoxin + acetyl-CoA(4-) <-> CoA + oxidized ferredoxin + pyruvate  (intracellular)
   Genes: ACP_0355 or ACP_2857 or ACP_2686

16. pyruvate:thiamin diphosphate acetaldehydetransferase (decarboxylating), EC 1.2.4.1, 2.2.1.6, 4.1.1.1
   H(+) + H(+) + pyruvate + Thiamine diphosphate <-> CO(2) + 2-Hydroxyethyl-ThPP  (intracellular)
   Genes: ACP_0355 or ACP_0577 or ACP_3465 or ACP_3466 or ACP_2857 or MetaCyc_GKF4_351_MONOMER or MetaCyc_GKF4_3101_MONOMER

17. R03270, EC 1.2.4.1
   H(+) + [Dihydrolipoyllysine-residue acetyltransferase] S-acetyldihydrolipoyllysine + Thiamine diphosphate <-> 2-Hydroxyethyl-ThPP + Enzyme N6-(lipoyl)lysine  (intracellular)
   Genes: ACP_0355 or ACP_2857

18. enzyme N6-(dihydrolipoyl)lysine:NAD+ oxidoreductase, EC 1.8.1.4
   H(+) + NADH(2-) + Enzyme N6-(lipoyl)lysine <-> dihydrolipoylprotein + NAD(+)  (intracellular)
   Genes: ACP_2857 or ACP_0050 or ACP_0328 or ACP_0329 or ACP_2354 or ACP_3156 or ACP_0355

19. acetyl-CoA:enzyme N6-(dihydrolipoyl)lysine S-acetyltransferase, EC 2.3.1.12
   dihydrolipoylprotein + acetyl-CoA(4-) <-> CoA + [Dihydrolipoyllysine-residue acetyltransferase] S-acetyldihydrolipoyllysine  (intracellular)
   Genes: ACP_0355 or ACP_2857

20. (S)-malate:NAD+ oxidoreductase, EC 1.1.1.299, 1.1.1.37, 1.1.1.38
   H(+) + NADH(2-) + oxaloacetate <-> NAD(+) + (S)-malate  (intracellular)
   Genes: ACP_0090 or MetaCyc_GKF4_90_MONOMER

21. (S)-malate:NAD+ oxidoreductase (decarboxylating), EC 1.1.1.38, 1.1.1.39, 1.1.1.40, 4.1.1.3
   NAD(+) + (S)-malate <-> NADH(2-) + CO(2) + pyruvate  (intracellular)
   Genes: ACP_2736 or MetaCyc_GKF4_2685_MONOMER

22. ATP:oxaloacetate carboxy-lyase (transphosphorylating;phosphoenolpyruvate-forming), EC 4.1.1.49
   CO(2) + ADP + phosphoenolpyruvate <-> ATP + oxaloacetate  (intracellular)
   Genes: ACP_2868 or ACP_3068 or MetaCyc_GKF4_2814_MONOMER

23. phosphate:oxaloacetate carboxy-lyase (adding phosphate;phosphoenolpyruvate-forming), EC 4.1.1.31
   H(+) + oxaloacetate + phosphate <-> CO(2) + H2O + phosphoenolpyruvate  (intracellular)
   Genes: ACP_3068 or ACP_2868

24. GTP:oxaloacetate carboxy-lyase (adding GTP;phosphoenolpyruvate-forming), EC 4.1.1.32
   H(+) + oxaloacetate + GTP <-> CO(2) + GDP(2-) + phosphoenolpyruvate  (intracellular)
   Genes: ACP_2868 or ACP_3068

25. ITP:oxaloacetate carboxy-lyase (adding ITP; phosphoenolpyruvate-forming), EC 4.1.1.32, 4.1.1.49
   H(+) + CO(2) + phosphoenolpyruvate + IDP <-> ITP(3-) + oxaloacetate  (intracellular)
   Genes: ACP_2868 or ACP_3068

26. (S)-malate:NADP+ oxidoreductase, EC 1.1.1.299, 1.1.1.82
   H(+) + oxaloacetate + NADPH <-> NADP(+) + (S)-malate  (intracellular)
   Genes: ACP_0090

27. (S)-Malate:NADP+ oxidoreductase(oxaloacetate-decarboxylating), EC 1.1.1.38, 1.1.1.39, 1.1.1.40, 4.1.1.3
   CO(2) + pyruvate + NADPH <-> NADP(+) + (S)-malate  (intracellular)
   Genes: MetaCyc_GKF4_2685_MONOMER

28. (S)-malate hydro-lyase (fumarate-forming), EC 4.2.1.2
   H2O + fumarate(2-) <-> (S)-malate  (intracellular)
   Genes: MetaCyc_GKF4_1456_MONOMER

29. ATP:pyruvate 2-O-phosphotransferase, EC 2.7.1.40
   pyruvate + ATP <-> H(+) + ADP + phosphoenolpyruvate  (intracellular)
   Genes: ACP_1882 or ACP_2617 or MetaCyc_GKF4_1844_MONOMER

30. NTP:pyruvate O2-phosphotransferase, EC 2.7.1.40
   pyruvate + ribonucleoside triphosphate <-> ribonucleoside diphosphate + phosphoenolpyruvate  (intracellular)
   Genes: ACP_1882

31. ATP:pyruvate,water phosphotransferase, EC 2.7.9.2
   H2O + pyruvate + ATP <-> 2 H(+) + AMP + phosphoenolpyruvate + phosphate  (intracellular)
   Genes: ACP_1882

32. (S)-Lactate:NAD+ oxidoreductase, EC 1.1.1.27
   H(+) + NADH(2-) + pyruvate <-> (S)-lactate + NAD(+)  (intracellular)
   Genes: MetaCyc_GKF4_90_MONOMER

33. (S)-lactaldehyde:NAD+ oxidoreductase, EC 1.2.1.-, 1.2.1.21, 1.2.1.22
   H2O + (S)-lactaldehyde + NAD(+) <-> 2 H(+) + NADH(2-) + (S)-lactate  (intracellular)

34. (R)-Lactate:NAD+ oxidoreductase, EC 1.1.1.28
   H(+) + NADH(2-) + pyruvate <-> (R)-lactate + NAD(+)  (intracellular)
   Genes: MetaCyc_GKF4_2342_MONOMER

35. (R)-S-Lactoylglutathione hydrolase, EC 3.1.2.6
   H(+) + (R)-lactate + glutathione <-> (R)-S-lactoylglutathionate(1-) + H2O  (intracellular)
   Genes: ACP_1943

36. acetaldehyde:NAD+ oxidoreductase (CoA-acetylating), EC 1.2.1.10
   H(+) + NADH(2-) + acetyl-CoA(4-) <-> CoA + acetaldehyde + NAD(+)  (intracellular)

37. Succinate:ubiquinone oxidoreductase, EC 1.3.5.1
   succinate(2-) + Ubiquinone <-> Ubiquinol + fumarate(2-)  (intracellular)
   Genes: ACP_0101 or ACP_0102 or ACP_0103

Subsystem: Pyruvate metabolism